Retinol metabolism in Micavibrio aeruginosavorus (strain ARL-13)
Subsystem of Path2Models BMID000000140406, a genome-scale metabolic model of Micavibrio aeruginosavorus (strain ARL-13). It holds 1 reaction and 3 genes.
The model assigns no subsystems; reactions are grouped by the KEGG pathway of their KEGG reaction, so a group may be only a fragment of its pathway. Arrows are two-way because the pipeline did not curate directions.

reaction | equation | compartment | EC | gene rule | PMID
retinyl-palmitate palmitohydrolase | H2O + all-trans-retinyl palmitate <-> H(+) + palmitate + all-trans-retinol | intracellular | 3.1.1.-, 3.1.1.1, 3.1.1.13, 3.1.1.21, 3.1.1.3, 3.1.1.64 | MetaCyc_GJBW_1651_MONOMER or MetaCyc_GJBW_2082_MONOMER or MetaCyc_GJBW_1544_MONOMER | -